Pathway: Phenylalanine, tyrosine and tryptophan biosynthesis - Mycobacterium tuberculosis KZN 4207
KEGG pathway mtk00400
Organism: Mycobacterium tuberculosis KZN 4207 (Prokaryotes > Bacteria > Actinomycetota > Mycobacterium)
Genes are placed on KEGG's reference pathway by orthology. The organism may not use every step.
Class: Metabolism > Amino acid metabolism

Shikimate pathway, phosphoenolpyruvate + erythrose-4P => chorismate (module M00022, partly present):
1) Phosphoenolpyruvate + D-Erythrose 4-phosphate => 2-Dehydro-3-deoxy-D-arabino-heptonate 7-phosphate. Phosphoenolpyruvate + D-Erythrose 4-phosphate + H2O <=> 2-Dehydro-3-deoxy-D-arabino-heptonate 7-phosphate + Orthophosphate (R01826, EC 2.5.1.54). Catalysed by 3-deoxy-7-phosphoheptulonate synthase: TBSG_01815.
2) 2-Dehydro-3-deoxy-D-arabino-heptonate 7-phosphate => 3-Dehydroquinate. 2-Dehydro-3-deoxy-D-arabino-heptonate 7-phosphate <=> 3-Dehydroquinate + Orthophosphate (R03083, EC 4.2.3.4). Catalysed by 3-dehydroquinate synthase: TBSG_01446.
3) 3-Dehydroquinate <=> 3-Dehydroshikimate. 3-Dehydroquinate <=> 3-Dehydroshikimate + H2O (R03084, EC 4.2.1.10). Catalysed by 3-dehydroquinate dehydratase II: TBSG_01447.
4) 3-Dehydroshikimate <=> Shikimate. Reaction R02413. No gene is listed for this step.
5) Shikimate => Shikimate 3-phosphate. ATP + Shikimate <=> ADP + Shikimate 3-phosphate (R02412, EC 2.7.1.71). Catalysed by shikimate kinase: TBSG_01445.
6) Shikimate 3-phosphate <=> 5-O-(1-Carboxyvinyl)-3-phosphoshikimate. Phosphoenolpyruvate + Shikimate 3-phosphate <=> Orthophosphate + 5-O-(1-Carboxyvinyl)-3-phosphoshikimate (R03460, EC 2.5.1.19). Catalysed by 3-phosphoshikimate 1-carboxyvinyltransferase: TBSG_03298.
7) 5-O-(1-Carboxyvinyl)-3-phosphoshikimate => Chorismate. 5-O-(1-Carboxyvinyl)-3-phosphoshikimate <=> Chorismate + Orthophosphate (R01714, EC 4.2.3.5). Catalysed by chorismate synthase: TBSG_01444.

Tryptophan biosynthesis, chorismate => tryptophan (module M00023, partly present):
1) Chorismate => Anthranilate. Chorismate + Ammonia <=> Anthranilate + Pyruvate + H2O (R00985, EC 4.1.3.27). Catalysed by anthranilate synthase component I: TBSG_02397. Alternatively: Chorismate + L-Glutamine <=> Anthranilate + Pyruvate + L-Glutamate (R00986, EC 4.1.3.27). Catalysed by anthranilate synthase component I: TBSG_02397.
2) Anthranilate <=> N-(5-Phospho-D-ribosyl)anthranilate. N-(5-Phospho-D-ribosyl)anthranilate + Diphosphate <=> Anthranilate + 5-Phospho-alpha-D-ribose 1-diphosphate (R01073, EC 2.4.2.18). Catalysed by anthranilate phosphoribosyltransferase: TBSG_01800.
3) N-(5-Phospho-D-ribosyl)anthranilate <=> 1-(2-Carboxyphenylamino)-1-deoxy-D-ribulose 5-phosphate (R03509, EC 5.3.1.24). Catalysed by phosphoribosyl isomerase A: TBSG_02403.
4) 1-(2-Carboxyphenylamino)-1-deoxy-D-ribulose 5-phosphate <=> Indoleglycerol phosphate. 1-(2-Carboxyphenylamino)-1-deoxy-D-ribulose 5-phosphate <=> Indoleglycerol phosphate + CO2 + H2O (R03508, EC 4.1.1.48). Catalysed by indole-3-glycerol phosphate synthase: TBSG_02395.
5) Indoleglycerol phosphate <=> L-Tryptophan. L-Serine + Indoleglycerol phosphate <=> L-Tryptophan + D-Glyceraldehyde 3-phosphate + H2O (R02722, EC 4.2.1.20). Catalysed by tryptophan synthase alpha chain: TBSG_02393; tryptophan synthase beta chain: TBSG_02394.

Phenylalanine biosynthesis, chorismate => phenylpyruvate => phenylalanine (module M00024, partly present):
1) Chorismate <=> Prephenate (R01715, EC 5.4.99.5). Catalysed by chorismate mutase: TBSG_02120, TBSG_03061.
2) Prephenate => Phenylpyruvate. Prephenate <=> Phenylpyruvate + H2O + CO2 (R01373, EC 4.2.1.51). Catalysed by prephenate dehydratase: TBSG_03908.
3) Phenylpyruvate <=> L-Phenylalanine. L-Phenylalanine + 2-Oxoglutarate <=> Phenylpyruvate + L-Glutamate (R00694, EC 2.6.1.9). Catalysed by histidinol-phosphate aminotransferase: TBSG_01760, TBSG_02406, TBSG_03842.

Tyrosine biosynthesis, chorismate => HPP => tyrosine (module M00025, partly present):
1) Chorismate <=> Prephenate. Reaction R01715 (TBSG_02120, TBSG_03061), as in step 1 of module M00024.
2) Prephenate <=> 3-(4-Hydroxyphenyl)pyruvate. Prephenate + NAD+ <=> 3-(4-Hydroxyphenyl)pyruvate + CO2 + NADH + H+ (R01728, EC 1.3.1.12). Catalysed by prephenate dehydrogenase: TBSG_03822.
3) 3-(4-Hydroxyphenyl)pyruvate <=> L-Tyrosine. L-Tyrosine + 2-Oxoglutarate <=> 3-(4-Hydroxyphenyl)pyruvate + L-Glutamate (R00734, EC 2.6.1.9). Catalysed by histidinol-phosphate aminotransferase: TBSG_01760, TBSG_02406, TBSG_03842.

Further reactions:
* L-Arogenate => L-Phenylalanine. L-Arogenate <=> L-Phenylalanine + H2O + CO2 (R00691, EC 4.2.1.51). Catalysed by prephenate dehydratase: TBSG_03908.
* Indoleglycerol phosphate <=> Indole. Indoleglycerol phosphate <=> Indole + D-Glyceraldehyde 3-phosphate (R02340, EC 4.2.1.20). Catalysed by tryptophan synthase alpha chain: TBSG_02393; tryptophan synthase beta chain: TBSG_02394.
* Indole => L-Tryptophan. L-Serine + Indole <=> L-Tryptophan + H2O (R00674, EC 4.2.1.20). Catalysed by tryptophan synthase alpha chain: TBSG_02393; tryptophan synthase beta chain: TBSG_02394.
